One subsystem of genericHuman2 (SysBioChalmers/LiverCellMetabolismSimulation), a genome-scale metabolic model of Homo sapiens: 32 reactions and 15 genes.

1. HMR_2305, EC 2.3.1.199
   malonyl-CoA + oleoyl-CoA → 3-oxo-11-cis-eicosenoyl-CoA + CO2 + CoA  (cytosol)
   Genes: ELOVL5 or ELOVL1 or ELOVL4 or ELOVL3 or ELOVL7 or ELOVL6 or ELOVL2

2. HMR_2307, EC 1.1.1.330
   3-oxo-11-cis-eicosenoyl-CoA + H+ + NADPH → 3(S)-hydroxy-11-cis-eicosenoyl-CoA + NADP+  (cytosol)
   Genes: HSD17B12

3. HMR_2309, EC 4.2.1.134
   3(S)-hydroxy-11-cis-eicosenoyl-CoA → H2O + trans,cis-2,11-eicosadienoyl-CoA  (cytosol)
   Genes: HACD3 or HIGD2A or HACD1 or HACD4 or HACD2

4. HMR_2311, EC 1.3.1.93
   H+ + NADPH + trans,cis-2,11-eicosadienoyl-CoA → (11Z)-eicosenoyl-CoA + NADP+  (cytosol)
   Genes: TECR or TECRL

5. HMR_2315, EC 2.3.1.199
   (11Z)-eicosenoyl-CoA + malonyl-CoA → 3-oxo-13cis-docosenoyl-CoA + CO2 + CoA  (cytosol)
   Genes: ELOVL5 or ELOVL1 or ELOVL4 or ELOVL3 or ELOVL7 or ELOVL6 or ELOVL2

6. HMR_2317, EC 1.1.1.330
   3-oxo-13cis-docosenoyl-CoA + H+ + NADPH → 3(S)-hydroxy-13-cis-docosenoyl-CoA + NADP+  (cytosol)
   Genes: HSD17B12

7. HMR_2319, EC 4.2.1.134
   3(S)-hydroxy-13-cis-docosenoyl-CoA → H2O + trans,cis-2,13-docosadienoyl-CoA  (cytosol)
   Genes: HACD3 or HIGD2A or HACD1 or HACD4 or HACD2

8. HMR_2321, EC 1.3.1.93
   H+ + NADPH + trans,cis-2,13-docosadienoyl-CoA → (13Z)-docosenoyl-CoA + NADP+  (cytosol)
   Genes: TECR or TECRL

9. HMR_2324, EC 2.3.1.199
   (13Z)-docosenoyl-CoA + malonyl-CoA → 3-oxo-cis-15-tetracosaenoyl-CoA + CO2 + CoA  (cytosol)
   Genes: ELOVL5 or ELOVL1 or ELOVL4 or ELOVL3 or ELOVL7 or ELOVL6 or ELOVL2

10. HMR_2326, EC 1.1.1.330
   3-oxo-cis-15-tetracosaenoyl-CoA + H+ + NADPH → 3(S)-hydroxy-cis-15-tetracosaenoyl-CoA + NADP+  (cytosol)
   Genes: HSD17B12

11. HMR_2328, EC 4.2.1.134
   3(S)-hydroxy-cis-15-tetracosaenoyl-CoA → H2O + trans,cis-2,15-tetracosadienoyl-CoA  (cytosol)
   Genes: HACD3 or HIGD2A or HACD1 or HACD4 or HACD2

12. HMR_2330, EC 1.3.1.93
   H+ + NADPH + trans,cis-2,15-tetracosadienoyl-CoA → (15Z)-tetracosenoyl-CoA + NADP+  (cytosol)
   Genes: TECR or TECRL

13. Very-Long-Chain 3-Oxoacyl Coenzyme A Synthase, EC 2.3.1.199
   (15Z)-tetracosenoyl-CoA + malonyl-CoA → 3-oxo-hexacosenoyl-CoA + CO2 + CoA  (cytosol)
   Genes: ELOVL5 or ELOVL1 or ELOVL4 or ELOVL3 or ELOVL7 or ELOVL6 or ELOVL2

14. Very-Long-Chain 3-Oxoacyl Coenzyme A Reductase, EC 1.1.1.330
   3-oxo-hexacosenoyl-CoA + H+ + NADPH → 3(S)-hydroxy-hexacosenoyl-CoA + NADP+  (cytosol)
   Genes: HSD17B12

15. Very-Long-Chain (3R)-3-Hydroxyacyl Coenzyme A Dehydratase, EC 4.2.1.134
   3(S)-hydroxy-hexacosenoyl-CoA → H2O + trans,cis-2,17-hexacosadienoyl-CoA  (cytosol)
   Genes: HACD3 or HIGD2A or HACD1 or HACD4 or HACD2

16. Very-Long-Chain Enoyl Coenzyme A Reductase, EC 1.3.1.93
   H+ + NADPH + trans,cis-2,17-hexacosadienoyl-CoA → hexacosenoyl-CoA + NADP+  (cytosol)
   Genes: TECR or TECRL

17. Very-Long-Chain 3-Oxoacyl Coenzyme A Synthase, EC 2.3.1.199
   cis-vaccenoyl-CoA + malonyl-CoA → 3-oxo-13-cis-eicosenoyl-CoA + CO2 + CoA  (cytosol)
   Genes: ELOVL5 or ELOVL1 or ELOVL4 or ELOVL3 or ELOVL7 or ELOVL6 or ELOVL2

18. Very-Long-Chain 3-Oxoacyl Coenzyme A Reductase, EC 1.1.1.330
   3-oxo-13-cis-eicosenoyl-CoA + H+ + NADPH → 3(S)-hydroxy-13-cis-eicosenoyl-CoA + NADP+  (cytosol)
   Genes: HSD17B12

19. Very-Long-Chain (3R)-3-Hydroxyacyl Coenzyme A Dehydratase, EC 4.2.1.134
   3(S)-hydroxy-13-cis-eicosenoyl-CoA → H2O + trans,cis-2,13-eicosadienoyl-CoA  (cytosol)
   Genes: HACD3 or HIGD2A or HACD1 or HACD4 or HACD2

20. Very-Long-Chain Enoyl Coenzyme A Reductase, EC 1.3.1.93
   H+ + NADPH + trans,cis-2,13-eicosadienoyl-CoA → (13Z)-eicosenoyl-CoA + NADP+  (cytosol)
   Genes: TECR or TECRL

21. Very-Long-Chain 3-Oxoacyl Coenzyme A Synthase, EC 2.3.1.199
   (7Z)-octadecenoyl-CoA + malonyl-CoA → 3-oxo-9-cis-eicosenoyl-CoA + CO2 + CoA  (cytosol)
   Genes: ELOVL5 or ELOVL1 or ELOVL4 or ELOVL3 or ELOVL7 or ELOVL6 or ELOVL2

22. Very-Long-Chain 3-Oxoacyl Coenzyme A Reductase, EC 1.1.1.330
   3-oxo-9-cis-eicosenoyl-CoA + H+ + NADPH → 3(S)-hydroxy-9-cis-eicosenoyl-CoA + NADP+  (cytosol)
   Genes: HSD17B12

23. Very-Long-Chain (3R)-3-Hydroxyacyl Coenzyme A Dehydratase, EC 4.2.1.134
   3(S)-hydroxy-9-cis-eicosenoyl-CoA → H2O + trans,cis-2,9-eicosadienoyl-CoA  (cytosol)
   Genes: HACD3 or HIGD2A or HACD1 or HACD4 or HACD2

24. Very-Long-Chain Enoyl Coenzyme A Reductase, EC 1.3.1.93
   H+ + NADPH + trans,cis-2,9-eicosadienoyl-CoA → 9-eicosenoyl-CoA + NADP+  (cytosol)
   Genes: TECR or TECRL

25. Very-Long-Chain 3-Oxoacyl Coenzyme A Synthase, EC 2.3.1.199
   9-eicosenoyl-CoA + malonyl-CoA → 3-oxo-11cis-docosenoyl-CoA + CO2 + CoA  (cytosol)
   Genes: ELOVL5 or ELOVL1 or ELOVL4 or ELOVL3 or ELOVL7 or ELOVL6 or ELOVL2

26. Very-Long-Chain 3-Oxoacyl Coenzyme A Reductase, EC 1.1.1.330
   3-oxo-11cis-docosenoyl-CoA + H+ + NADPH → 3(S)-hydroxy-11-cis-docosenoyl-CoA + NADP+  (cytosol)
   Genes: HSD17B12

27. Very-Long-Chain (3R)-3-Hydroxyacyl Coenzyme A Dehydratase, EC 4.2.1.134
   3(S)-hydroxy-11-cis-docosenoyl-CoA → H2O + trans,cis-2,11-docosadienoyl-CoA  (cytosol)
   Genes: HACD3 or HIGD2A or HACD1 or HACD4 or HACD2

28. Very-Long-Chain Enoyl Coenzyme A Reductase, EC 1.3.1.93
   H+ + NADPH + trans,cis-2,11-docosadienoyl-CoA → (11Z)-docosenoyl-CoA + NADP+  (cytosol)
   Genes: TECR or TECRL

29. Very-Long-Chain 3-Oxoacyl Coenzyme A Synthase, EC 2.3.1.199
   (6Z,9Z)-octadecadienoyl-CoA + malonyl-CoA → 3-oxo-eicosadienoyl-CoA + CO2 + CoA  (cytosol)
   Genes: ELOVL5 or ELOVL1 or ELOVL4 or ELOVL3 or ELOVL7 or ELOVL6 or ELOVL2

30. Very-Long-Chain 3-Oxoacyl Coenzyme A Reductase, EC 1.1.1.330
   3-oxo-eicosadienoyl-CoA + H+ + NADPH → 3(S)-hydroxy-3-oxo-eicosadienoyl-CoA + NADP+  (cytosol)
   Genes: HSD17B12

31. Very-Long-Chain (3R)-3-Hydroxyacyl Coenzyme A Dehydratase, EC 4.2.1.134
   3(S)-hydroxy-3-oxo-eicosadienoyl-CoA → H2O + trans,cis-2,8,11-eicosatrienoyl-CoA  (cytosol)
   Genes: HACD3 or HIGD2A or HACD1 or HACD4 or HACD2

32. Very-Long-Chain Enoyl Coenzyme A Reductase, EC 1.3.1.93
   H+ + NADPH + trans,cis-2,8,11-eicosatrienoyl-CoA → (8Z,11Z)-eicosadienoyl-CoA + NADP+  (cytosol)
   Genes: TECR or TECRL

Genes: ELOVL5, ELOVL1, ELOVL4, ELOVL3, ELOVL7, ELOVL6, ELOVL2, HSD17B12, HACD3, HIGD2A, HACD1, HACD4, HACD2, TECR, TECRL

Subsystem: Fatty acid biosynthesis (unsaturated)